Chloroalkane and chloroalkene degradation in Enterococcus faecalis (strain ATCC 700802 / V583)
Subsystem of Path2Models BMID000000141416, a genome-scale metabolic model of Enterococcus faecalis (strain ATCC 700802 / V583). It holds 3 reactions and 3 genes.
The model assigns no subsystems; reactions are grouped by the KEGG pathway of their KEGG reaction, so a group may be only a fragment of its pathway. Arrows are two-way because the pipeline did not curate directions.

1. R05351, EC 1.1.1.-
   H(+) + NADH(2-) + acetyl-CoA(4-) <=> CoA + oxirane + NAD(+)  (intracellular)
   Genes: EF0194

2. trans-3-Chloro-2-propene-1-ol:NAD+ oxidoreductase, EC 1.1.1.1
   H(+) + NADH(2-) + trans-3-Chloroallyl aldehyde <=> 3-chloroprop-2-en-1-ol + NAD(+)  (intracellular)
   Genes: EF0900 or EF1826

3. cis-3-chloro-2-propene-1-ol:NAD+ oxidoreductase, EC 1.1.1.1
   H(+) + NADH(2-) + cis-3-Chloroallyl aldehyde <=> cis-3-chloroprop-2-en-1-ol + NAD(+)  (intracellular)
   Genes: EF0900 or EF1826